One subsystem of AGORA2 Staphylococcus aureus M1034, a genome-scale metabolic model of Staphylococcus aureus M1034, version 2.01: 7 reactions and 8 genes.

1. 1-pyrroline-5-carboxylate dehydrogenase, EC 1.5.1.12
   1-Pyrroline-5-carboxylate + 2 H2O + NAD+ → L-glutamate + H+ + NADH  (cytosol)
   Genes: WUS_RS06365

2. Glutamine Synthetase, EC 6.3.1.2
   ATP + L-glutamate + Ammonium → ADP + L-glutamine + H+ + phosphate  (cytosol)
   Genes: 1169259.3.1787_18.peg

3. L-Glutamate:NADP+ oxidoreductase (transaminating), EC 1.4.1.13
   2 L-glutamate + NADP+ ⇌ 2-Oxoglutarate + L-glutamine + H+ + NADPH  (cytosol)
   Genes: WUS_RS16865 and WUS_RS16870

4. D-alanine transaminase, EC 2.6.1.21
   2-Oxoglutarate + D-alanine ⇌ D-Glutamate + Pyruvate  (cytosol)
   Genes: WUS_RS10435

5. glutamate racemase, EC 5.1.1.3
   D-Glutamate ⇌ L-glutamate  (cytosol)
   Genes: 1169259.3.1945.peg

6. glutamate synthase (NADH2), EC 1.4.1.13
   2-Oxoglutarate + L-glutamine + H+ + NADH → 2 L-glutamate + NAD+  (cytosol)
   Genes: 1169259.3.2564_2.peg or 1169259.3.2565_1.peg

7. 1-pyrroline-5-carboxylate dehydrogenase, EC 1.5.1.12
   L-Glutamate 5-semialdehyde + H2O + NAD+ → L-glutamate + 2 H+ + NADH  (cytosol)
   Genes: WUS_RS06365

Subsystem: Glutamate metabolism